A KEGG organism pathway
Organism: Gordonia sp. YC-JH1 (Prokaryotes > Bacteria > Actinomycetota > Gordonia) (part 3 of 8)
Derived from the reference map by orthology, which does not show that the pathway is active here.

Reaction sequence 31
2) alpha-Isopropylmalate => (2R,3S)-3-Isopropylmalate. alpha-Isopropylmalate <=> 2-Isopropylmaleate + H2O (R03968, EC 4.2.1.33). Catalysed by 3-isopropylmalate/(R)-2-methylmalate dehydratase large subunit: leuC (CXX93_08945); 3-isopropylmalate/(R)-2-methylmalate dehydratase small subunit: leuD (CXX93_08950). Then: (2R,3S)-3-Isopropylmalate <=> 2-Isopropylmaleate + H2O (R04001, EC 4.2.1.33). Catalysed by 3-isopropylmalate/(R)-2-methylmalate dehydratase large subunit: leuC; 3-isopropylmalate/(R)-2-methylmalate dehydratase small subunit: leuD.
3) (2R,3S)-3-Isopropylmalate <=> 4-Methyl-2-oxopentanoate. (2R,3S)-3-Isopropylmalate + NAD+ <=> (2S)-2-Isopropyl-3-oxosuccinate + NADH + H+ (R04426, EC 1.1.1.85). Catalysed by 3-isopropylmalate dehydrogenase: CXX93_08870, CXX93_11215. Then: 4-Methyl-2-oxopentanoate + CO2 <=> (2S)-2-Isopropyl-3-oxosuccinate (R01652). Non-enzymatic.

Reaction sequence 32
1) D-Glucose 1-phosphate <=> dTDP-glucose. dTTP + D-Glucose 1-phosphate <=> Diphosphate + dTDP-glucose (R02328, EC 2.7.7.24). Catalysed by glucose-1-phosphate thymidylyltransferase: rfbA (CXX93_04995).
2) dTDP-glucose <=> dTDP-4-oxo-6-deoxy-D-glucose. dTDP-glucose <=> dTDP-4-oxo-6-deoxy-D-glucose + H2O (R06513, EC 4.2.1.46). Catalysed by dTDP-glucose 4,6-dehydratase: rfbB (CXX93_04990).
3) dTDP-4-oxo-6-deoxy-D-glucose <=> dTDP-4-dehydro-beta-L-rhamnose (R06514, EC 5.1.3.13). Catalysed by dTDP-4-dehydrorhamnose 3,5-epimerase: CXX93_05000.
4) dTDP-4-dehydro-beta-L-rhamnose <=> dTDP-L-rhamnose. dTDP-L-rhamnose + NADP+ <=> dTDP-4-dehydro-beta-L-rhamnose + NADPH + H+ (R02777, EC 1.1.1.133). Catalysed by dTDP-4-dehydrorhamnose reductase: rfbD (CXX93_15680).

Reaction sequence 33 (genes listed for only part of it)
1) D-Glucose 1-phosphate <=> UDP-glucose. Reaction R00289 (CXX93_17735), as in step 3 of reaction sequence 29.
2) UDP-glucose <=> Amylose. UDP-glucose + Amylose <=> UDP + Amylose (R00292, EC 2.4.1.11). Catalysed by glycogen synthase: CXX93_08680.
3) From the substrate of step 1: D-Glucose 1-phosphate <=> ADP-glucose. ATP + D-Glucose 1-phosphate <=> Diphosphate + ADP-glucose (R00948, EC 2.7.7.27). Catalysed by glucose-1-phosphate adenylyltransferase: glgC (CXX93_08490).
4) ADP-glucose <=> Amylose. Reaction R02421. No gene is listed for this step.
5) Amylose <=> Starch (R02110, EC 2.4.1.18). Catalysed by 1,4-alpha-glucan branching enzyme: CXX93_15285; 1,4-alpha-glucan branching enzyme: CXX93_08685.

Reaction sequence 34
1) 3-Phospho-D-glycerate <=> 3-Phosphonooxypyruvate. 3-Phospho-D-glycerate + NAD+ <=> 3-Phosphonooxypyruvate + NADH + H+ (R01513, EC 1.1.1.95). Catalysed by D-3-phosphoglycerate dehydrogenase / 2-oxoglutarate reductase: CXX93_08865.
2) 3-Phosphonooxypyruvate <=> O-Phospho-L-serine. O-Phospho-L-serine + 2-Oxoglutarate <=> 3-Phosphonooxypyruvate + L-Glutamate (R04173, EC 2.6.1.52). Catalysed by phosphoserine aminotransferase: CXX93_18205.
3) O-Phospho-L-serine <=> L-Serine. O-Phospho-L-serine + H2O <=> L-Serine + Orthophosphate (R00582, EC 3.1.3.3). Catalysed by phosphoserine phosphatase: serB (CXX93_08595).

Reaction sequence 35
1) L-Glutamate <=> L-Glutamyl 5-phosphate. ATP + L-Glutamate <=> ADP + L-Glutamyl 5-phosphate (R00239, EC 2.7.2.11). Catalysed by glutamate 5-kinase: CXX93_14530.
2) L-Glutamyl 5-phosphate <=> L-Glutamate 5-semialdehyde. L-Glutamate 5-semialdehyde + Orthophosphate + NADP+ <=> L-Glutamyl 5-phosphate + NADPH + H+ (R03313, EC 1.2.1.41). Catalysed by glutamate-5-semialdehyde dehydrogenase: CXX93_09050.
3) L-Glutamate 5-semialdehyde <=> (S)-1-Pyrroline-5-carboxylate. L-Glutamate 5-semialdehyde <=> (S)-1-Pyrroline-5-carboxylate + H2O (R03314). Non-enzymatic.
4) (S)-1-Pyrroline-5-carboxylate <=> L-Proline. L-Proline + NADP+ <=> (S)-1-Pyrroline-5-carboxylate + NADPH + H+ (R01251, EC 1.5.1.2). Catalysed by pyrroline-5-carboxylate reductase: proC (CXX93_00180).

Reaction sequence 36
1) Propanoyl-CoA <=> (S)-Methylmalonyl-CoA. ATP + Propanoyl-CoA + HCO3- <=> ADP + Orthophosphate + (S)-Methylmalonyl-CoA (R01859, EC 6.4.1.3). Catalysed by acetyl-CoA/propionyl-CoA/long-chain acyl-CoA carboxylase, biotin carboxylase, biotin carboxyl carrier protein: CXX93_15820; acetyl-CoA/propionyl-CoA carboxylase carboxyl transferase subunit: CXX93_10310; propionyl-CoA/long-chain acyl-CoA carboxylase carboxyl transferase subunit: CXX93_15785; acyl-CoA carboxylase epsilon subunit: CXX93_15790.
2) (S)-Methylmalonyl-CoA <=> (R)-Methylmalonyl-CoA. (R)-Methylmalonyl-CoA <=> (S)-Methylmalonyl-CoA (R02765, EC 5.1.99.1). Catalysed by methylmalonyl-CoA/ethylmalonyl-CoA epimerase: mce (CXX93_15305).
3) (R)-Methylmalonyl-CoA <=> Succinyl-CoA (R00833, EC 5.4.99.2). Catalysed by methylmalonyl-CoA mutase: CXX93_12660, CXX93_12665.

Reaction sequence 37
1) Phosphatidate <=> CDP-diacylglycerol. CTP + Phosphatidate <=> Diphosphate + CDP-diacylglycerol (R01799, EC 2.7.7.41). Catalysed by phosphatidate cytidylyltransferase: CXX93_14275.
2) CDP-diacylglycerol <=> Phosphatidylserine. CDP-diacylglycerol + L-Serine <=> CMP + Phosphatidylserine (R01800, EC 2.7.8.8). Catalysed by CDP-diacylglycerol---serine O-phosphatidyltransferase: CXX93_00835.
3) Phosphatidylserine <=> Phosphatidylethanolamine. Phosphatidylserine <=> Phosphatidylethanolamine + CO2 (R02055, EC 4.1.1.65). Catalysed by phosphatidylserine decarboxylase: CXX93_00830.

Reaction sequence 38
1) Carbamoyl phosphate + L-Ornithine <=> L-Citrulline. Carbamoyl phosphate + L-Ornithine <=> Orthophosphate + L-Citrulline (R01398, EC 2.1.3.3). Catalysed by ornithine carbamoyltransferase: argF (CXX93_11515).
2) L-Citrulline + L-Aspartate <=> N-(L-Arginino)succinate. ATP + L-Citrulline + L-Aspartate <=> AMP + Diphosphate + N-(L-Arginino)succinate (R01954, EC 6.3.4.5). Catalysed by argininosuccinate synthase: CXX93_03230.
3) N-(L-Arginino)succinate <=> L-Arginine + Fumarate. N-(L-Arginino)succinate <=> Fumarate + L-Arginine (R01086, EC 4.3.2.1). Catalysed by argininosuccinate lyase: argH (CXX93_11525).

Reaction sequence 39
1) D-Fructose 6-phosphate <=> D-Mannose 6-phosphate. D-Mannose 6-phosphate <=> D-Fructose 6-phosphate (R00772, EC 5.3.1.8). Catalysed by mannose-6-phosphate isomerase: manA (CXX93_08530).
2) D-Mannose 6-phosphate <=> D-Mannose 1-phosphate (R01818, EC 5.4.2.8). Catalysed by phosphomannomutase: CXX93_16025.
3) D-Mannose 1-phosphate <=> GDP-mannose. GTP + D-Mannose 1-phosphate <=> Diphosphate + GDP-mannose (R00885, EC 2.7.7.13). Catalysed by mannose-1-phosphate guanylyltransferase: CXX93_15670.

Reaction sequence 40
1) L-Serine <=> O-Acetyl-L-serine. L-Serine + Acetyl-CoA <=> O-Acetyl-L-serine + CoA (R00586, EC 2.3.1.30). Catalysed by serine O-acetyltransferase: cysE (CXX93_16380).
2) O-Acetyl-L-serine + Hydrogen sulfide <=> L-Cysteine. O-Acetyl-L-serine + Hydrogen sulfide <=> L-Cysteine + Acetate (R00897, EC 2.5.1.47). Catalysed by cysteine synthase: CXX93_00060, CXX93_19030.

Reaction sequence 41
1) Acetyl-CoA <=> Acetyl phosphate. Acetyl-CoA + Orthophosphate <=> CoA + Acetyl phosphate (R00230, EC 2.3.1.8). Catalysed by phosphate acetyltransferase: CXX93_01070.
2) Acetyl phosphate <=> Acetate. ATP + Acetate <=> ADP + Acetyl phosphate (R00315, EC 2.7.2.1). Catalysed by acetate kinase: CXX93_01065.

Reaction sequence 42 (genes listed for only part of it)
1) Octanoyl-[acp] <=> [Lipoyl-carrier protein E2]-N6-octanoyl-L-lysine. Reaction R12427. No gene is listed for this step.
2) [Lipoyl-carrier protein E2]-N6-octanoyl-L-lysine <=> Enzyme N6-(dihydrolipoyl)lysine. [Lipoyl-carrier protein E2]-N6-octanoyl-L-lysine + [Fe-S] cluster scaffold protein carrying a [4Fe-4S]2+ cluster + 2 S-Adenosyl-L-methionine + 2 Reduced [2Fe-2S] ferredoxin + 8 H+ <=> Enzyme N6-(dihydrolipoyl)lysine + [Fe-S] cluster scaffold protein + 2 Hydrogen sulfide + 4 Fe2+ + 2 L-Methionine + 2 5'-Deoxyadenosine + 2 Oxidized [2Fe-2S] ferredoxin (R12423, EC 2.8.1.8). Catalysed by lipoyl synthase: lipA (CXX93_10565).
3) From the substrate of step 1: Octanoyl-[acp] <=> [Glycine cleavage system H]-N6-octanoyl-L-lysine. Reaction R12428. No gene is listed for this step.
4) [Glycine cleavage system H]-N6-octanoyl-L-lysine <=> Dihydrolipoylprotein. [Glycine cleavage system H]-N6-octanoyl-L-lysine + [Fe-S] cluster scaffold protein carrying a [4Fe-4S]2+ cluster + 2 S-Adenosyl-L-methionine + 2 Reduced [2Fe-2S] ferredoxin + 8 H+ <=> Dihydrolipoylprotein + [Fe-S] cluster scaffold protein + 2 Hydrogen sulfide + 4 Fe2+ + 2 L-Methionine + 2 5'-Deoxyadenosine + 2 Oxidized [2Fe-2S] ferredoxin (R12424, EC 2.8.1.8). Catalysed by lipoyl synthase: lipA.

Reaction sequence 43
1) L-Proline <=> (S)-1-Pyrroline-5-carboxylate. L-Proline + Quinone <=> (S)-1-Pyrroline-5-carboxylate + Hydroquinone (R01253, EC 1.5.5.2). Catalysed by RHH-type transcriptional regulator, proline utilization regulon repressor / proline dehydrogenase / delta 1-pyrroline-5-carboxylate dehydrogenase: CXX93_15890.
2) (S)-1-Pyrroline-5-carboxylate <=> L-Glutamate 5-semialdehyde. L-Glutamate 5-semialdehyde <=> (S)-1-Pyrroline-5-carboxylate + H2O (R03314). Non-enzymatic.
3) L-Glutamate 5-semialdehyde <=> L-Glutamate. L-Glutamate 5-semialdehyde + NADP+ + H2O <=> L-Glutamate + NADPH + H+ (R13148, EC 1.2.1.88). Catalysed by RHH-type transcriptional regulator, proline utilization regulon repressor / proline dehydrogenase / delta 1-pyrroline-5-carboxylate dehydrogenase: CXX93_15890.

Reaction sequence 44
1) UDP-glucose <=> UDP-alpha-D-galactose (R00291, EC 5.1.3.2). Catalysed by UDP-glucose 4-epimerase: CXX93_00165, galE (CXX93_04985).
2) UDP-alpha-D-galactose <=> UDP-alpha-D-galactofuranose (R00505, EC 5.4.99.9). Catalysed by UDP-galactopyranose mutase: glf (CXX93_02170).

Reaction sequence 45 (genes listed for only part of it)
1) Acetyl-CoA <=> Malonyl-CoA. ATP + Acetyl-CoA + HCO3- <=> ADP + Orthophosphate + Malonyl-CoA (R00742, EC 6.4.1.2). Catalysed by acetyl-CoA carboxylase biotin carboxyl carrier protein: CXX93_07620; acetyl-CoA/propionyl-CoA/long-chain acyl-CoA carboxylase, biotin carboxylase, biotin carboxyl carrier protein: CXX93_15820; acetyl-CoA/propionyl-CoA carboxylase carboxyl transferase subunit: CXX93_10310.
2) Malonyl-CoA + Acyl-carrier protein <=> Malonyl-[acyl-carrier protein]. Malonyl-CoA + Acyl-carrier protein <=> CoA + Malonyl-[acyl-carrier protein] (R01626, EC 2.3.1.39). Catalysed by [acyl-carrier-protein] S-malonyltransferase: CXX93_10325.
3) Long-chain acyl-CoA + Malonyl-[acyl-carrier protein] => Long-chain 3-oxoacyl-[acyl-carrier protein]. Long-chain acyl-CoA + Malonyl-[acyl-carrier protein] <=> Long-chain 3-oxoacyl-[acyl-carrier protein] + CoA + CO2 (R13257, EC 2.3.1.301). Catalysed by mycobacterial beta-ketoacyl-[acyl-carrier protein] synthase III: CXX93_17340, CXX93_17380.
4) From the product of step 2: Long-chain acyl-[acyl-carrier protein] + Malonyl-[acyl-carrier protein] => Long-chain 3-oxoacyl-[acyl-carrier protein]. Reaction R13258. No gene is listed for this step.
5) Long-chain 3-oxoacyl-[acyl-carrier protein] => Long-chain (3R)-3-hydroxyacyl-[acyl-carrier protein]. Long-chain (3R)-3-hydroxyacyl-[acyl-carrier protein] + NADP+ <=> Long-chain 3-oxoacyl-[acyl-carrier protein] + NADPH + H+ (R13259, EC 1.1.1.-). Catalysed by meromycolic acid 3-oxoacyl-[acyl-carrier protein] reductase: CXX93_12705.
6) Long-chain (3R)-3-hydroxyacyl-[acyl-carrier protein] => Long-chain trans-2-enoyl-[acyl-carrier protein]. Long-chain (3R)-3-hydroxyacyl-[acyl-carrier protein] <=> Long-chain trans-2-enoyl-[acyl-carrier protein] + H2O (R13260, EC 4.2.1.-). Catalysed by meromycolic acid (3R)-3-hydroxyacyl-[acyl-carrier protein] dehydratase HadAB: CXX93_18855.
7) Long-chain trans-2-enoyl-[acyl-carrier protein] => Long-chain acyl-[acyl-carrier protein]. Long-chain acyl-[acyl-carrier protein] + NAD+ <=> Long-chain trans-2-enoyl-[acyl-carrier protein] + NADH + H+ (R13261, EC 1.3.1.118). Catalysed by meromycolic acid enoyl-[acyl-carrier protein] reductase: CXX93_12700.
8) From the product of step 2: Very-long-chain acyl-[acyl-carrier protein] + Malonyl-[acyl-carrier protein] => Very-long-chain 3-oxoacyl-[acyl-carrier protein]. Reaction R13262. No gene is listed for this step.
9) Very-long-chain 3-oxoacyl-[acyl-carrier protein] => Very-long-chain (3R)-3-hydroxyacyl-[acyl-carrier protein]. Very-long-chain (3R)-3-hydroxyacyl-[acyl-carrier protein] + NADP+ <=> Very-long-chain 3-oxoacyl-[acyl-carrier protein] + NADPH + H+ (R13263, EC 1.1.1.-). Catalysed by meromycolic acid 3-oxoacyl-[acyl-carrier protein] reductase: CXX93_12705.
10) Very-long-chain (3R)-3-hydroxyacyl-[acyl-carrier protein] => Very-long-chain trans-2-enoyl-[acyl-carrier protein]. Very-long-chain (3R)-3-hydroxyacyl-[acyl-carrier protein] <=> Very-long-chain trans-2-enoyl-[acyl-carrier protein] + H2O (R13264, EC 4.2.1.-). Catalysed by meromycolic acid (3R)-3-hydroxyacyl-[acyl-carrier protein] dehydratase HadAB: CXX93_18855.
11) Very-long-chain trans-2-enoyl-[acyl-carrier protein] => Very-long-chain acyl-[acyl-carrier protein]. Very-long-chain acyl-[acyl-carrier protein] + NAD+ <=> Very-long-chain trans-2-enoyl-[acyl-carrier protein] + NADH + H+ (R13265, EC 1.3.1.118). Catalysed by meromycolic acid enoyl-[acyl-carrier protein] reductase: CXX93_12700.
12) From the product of step 2: Ultra-long-chain mono-unsaturated acyl-[acyl-carrier protein] + Malonyl-[acyl-carrier protein] <=> Ultra-long-chain mono-unsaturated 3-oxo-fatty acyl-[acyl-carrier protein]. Reaction R13266. No gene is listed for this step.
13) Ultra-long-chain mono-unsaturated 3-oxo-fatty acyl-[acyl-carrier protein] <=> Ultra-long-chain mono-unsaturated (3R)-3-hydroxyacyl-[acyl-carrier protein]. Ultra-long-chain mono-unsaturated (3R)-3-hydroxyacyl-[acyl-carrier protein] + NADP+ <=> Ultra-long-chain mono-unsaturated 3-oxo-fatty acyl-[acyl-carrier protein] + NADPH + H+ (R13267, EC 1.1.1.-). Catalysed by meromycolic acid 3-oxoacyl-[acyl-carrier protein] reductase: CXX93_12705.
14) Ultra-long-chain mono-unsaturated (3R)-3-hydroxyacyl-[acyl-carrier protein] <=> Ultra-long-chain mono-unsaturated trans-2-enoyl-[acyl-carrier protein]. Ultra-long-chain mono-unsaturated (3R)-3-hydroxyacyl-[acyl-carrier protein] <=> Ultra-long-chain mono-unsaturated trans-2-enoyl-[acyl-carrier protein] + H2O (R13268, EC 4.2.1.-). Catalysed by meromycolic acid (3R)-3-hydroxyacyl-[acyl-carrier protein] dehydratase HadAB: CXX93_18855.
15) Ultra-long-chain mono-unsaturated trans-2-enoyl-[acyl-carrier protein] <=> Ultra-long-chain mono-unsaturated acyl-[acyl-carrier protein]. Ultra-long-chain mono-unsaturated acyl-[acyl-carrier protein] + NAD+ <=> Ultra-long-chain mono-unsaturated trans-2-enoyl-[acyl-carrier protein] + NADH + H+ (R13269, EC 1.3.1.118). Catalysed by meromycolic acid enoyl-[acyl-carrier protein] reductase: CXX93_12700.
16) From the product of step 2: Ultra-long-chain di-unsaturated acyl-[acyl-carrier protein] + Malonyl-[acyl-carrier protein] <=> Ultra-long-chain di-unsaturated 3-oxo-fatty acyl-[acyl-carrier protein]. Reaction R13270. No gene is listed for this step.
17) Ultra-long-chain di-unsaturated 3-oxo-fatty acyl-[acyl-carrier protein] <=> Ultra-long-chain di-unsaturated (3R)-3-hydroxyacyl-[acyl-carrier protein]. Ultra-long-chain di-unsaturated (3R)-3-hydroxyacyl-[acyl-carrier protein] + NADP+ <=> Ultra-long-chain di-unsaturated 3-oxo-fatty acyl-[acyl-carrier protein] + NADPH + H+ (R13271, EC 1.1.1.-). Catalysed by meromycolic acid 3-oxoacyl-[acyl-carrier protein] reductase: CXX93_12705.
18) Ultra-long-chain di-unsaturated (3R)-3-hydroxyacyl-[acyl-carrier protein] <=> Ultra-long-chain di-unsaturated trans-2-enoyl-[acyl-carrier protein]. Reaction R13272. No gene is listed for this step.
19) Ultra-long-chain di-unsaturated trans-2-enoyl-[acyl-carrier protein] <=> Ultra-long-chain di-unsaturated acyl-[acyl-carrier protein]. Ultra-long-chain di-unsaturated acyl-[acyl-carrier protein] + NAD+ <=> Ultra-long-chain di-unsaturated trans-2-enoyl-[acyl-carrier protein] + NADH + H+ (R13273, EC 1.3.1.118). Catalysed by meromycolic acid enoyl-[acyl-carrier protein] reductase: CXX93_12700.

Reaction sequence 46 (genes listed for only part of it)
1) beta-D-Glucose 6-phosphate <=> D-Glucono-1,5-lactone 6-phosphate. Reaction R02736 or R10907. No gene is listed for this step.
2) D-Glucono-1,5-lactone 6-phosphate <=> 6-Phospho-D-gluconate. D-Glucono-1,5-lactone 6-phosphate + H2O <=> 6-Phospho-D-gluconate (R02035, EC 3.1.1.31). Catalysed by 6-phosphogluconolactonase: pgl (CXX93_12910).
3) 6-Phospho-D-gluconate <=> D-Ribulose 5-phosphate. 6-Phospho-D-gluconate + NADP+ <=> D-Ribulose 5-phosphate + CO2 + NADPH + H+ (R01528, EC 1.1.1.44). Catalysed by 6-phosphogluconate dehydrogenase: gnd (CXX93_02980), CXX93_03225. Alternatively: 6-Phospho-D-gluconate + NAD+ <=> D-Ribulose 5-phosphate + CO2 + NADH + H+ (R10221, EC 1.1.1.343). Catalysed by 6-phosphogluconate dehydrogenase: gnd, CXX93_03225.
4) D-Ribulose 5-phosphate <=> D-Xylulose 5-phosphate. Reaction R01529 (rpe), as in step 4 of reaction sequence 24.
5) From the product of step 3: D-Ribulose 5-phosphate <=> D-Ribose 5-phosphate. Reaction R01056 (CXX93_14660), as in step 5 of reaction sequence 24.
6) D-Ribose 5-phosphate + D-Xylulose 5-phosphate <=> Sedoheptulose 7-phosphate + D-Glyceraldehyde 3-phosphate. Reaction R01641 (CXX93_12890), as in step 3 of reaction sequence 24.
7) Sedoheptulose 7-phosphate + D-Glyceraldehyde 3-phosphate <=> D-Erythrose 4-phosphate + D-Fructose 6-phosphate. Reaction R08575 (tal), as in step 2 of reaction sequence 24.
8) D-Erythrose 4-phosphate + D-Xylulose 5-phosphate <=> D-Fructose 6-phosphate + D-Glyceraldehyde 3-phosphate. Reaction R01067 (CXX93_12890), as in step 1 of reaction sequence 24.
9) D-Fructose 6-phosphate <=> alpha-D-Glucose 6-phosphate. Reaction R13199 (CXX93_18010), as in step 2 of reaction sequence 6.
10) alpha-D-Glucose 6-phosphate <=> beta-D-Glucose 6-phosphate (R02739, EC 5.3.1.9). Catalysed by glucose-6-phosphate isomerase: CXX93_18010.

Reaction sequence 47 (genes listed for only part of it)
1) L-Aspartate <=> 4-Phospho-L-aspartate. Reaction R00480 (CXX93_04355), as in step 1 of reaction sequence 8.
2) 4-Phospho-L-aspartate <=> L-Aspartate 4-semialdehyde. Reaction R02291 (CXX93_04360), as in step 2 of reaction sequence 8.
3) L-Aspartate 4-semialdehyde <=> L-Homoserine. Reaction R01773 (CXX93_15480), as in step 3 of reaction sequence 16. Alternatively: Reaction R01775 (CXX93_15480), as in step 3 of reaction sequence 16.
4) L-Homoserine <=> O-Succinyl-L-homoserine. Succinyl-CoA + L-Homoserine <=> CoA + O-Succinyl-L-homoserine (R01777, EC 2.3.1.46). Catalysed by homoserine O-acetyltransferase/O-succinyltransferase: CXX93_16170; homoserine O-succinyltransferase/O-acetyltransferase: CXX93_12250.
5) O-Succinyl-L-homoserine <=> L-Cystathionine. O-Succinyl-L-homoserine + L-Cysteine <=> L-Cystathionine + Succinate (R03260, EC 2.5.1.48). Catalysed by cystathionine gamma-synthase: CXX93_16725.
6) From the product of step 3: L-Homoserine <=> O-Phospho-L-homoserine. Reaction R01771 (CXX93_15470), as in step 4 of reaction sequence 16.
7) O-Phospho-L-homoserine <=> L-Cystathionine. Reaction R13363. No gene is listed for this step.
8) L-Cystathionine <=> L-Homocysteine. Reaction R01286. No gene is listed for this step.
9) L-Homocysteine <=> L-Methionine. 5-Methyltetrahydrofolate + L-Homocysteine <=> Tetrahydrofolate + L-Methionine (R00946, EC 2.1.1.13). Catalysed by 5-methyltetrahydrofolate--homocysteine methyltransferase: metH (CXX93_12565). Alternatively: 5-Methyltetrahydropteroyltri-L-glutamate + L-Homocysteine <=> Tetrahydropteroyltri-L-glutamate + L-Methionine (R04405, EC 2.1.1.14). Catalysed by 5-methyltetrahydropteroyltriglutamate--homocysteine methyltransferase: CXX93_00615, CXX93_15835.

Reaction sequence 48 (genes listed for only part of it)
1) L-Glutamate <=> L-Glutamyl-tRNA(Glu). tRNA(Glu) + L-Glutamate + ATP <=> L-Glutamyl-tRNA(Glu) + Diphosphate + AMP (R05578, EC 6.1.1.17). Catalysed by glutamyl-tRNA synthetase: CXX93_04150, CXX93_08900.
2) L-Glutamyl-tRNA(Glu) <=> (S)-4-Amino-5-oxopentanoate. Reaction R04109 (CXX93_00140), as in step 1 of reaction sequence 10.
3) (S)-4-Amino-5-oxopentanoate <=> 5-Aminolevulinate. Reaction R02272 (hemL), as in step 2 of reaction sequence 10.
4) 5-Aminolevulinate <=> Porphobilinogen. Reaction R00036 (CXX93_00125), as in step 3 of reaction sequence 10.
5) Porphobilinogen <=> Hydroxymethylbilane. Reaction R00084 (CXX93_00135), as in step 4 of reaction sequence 10.
6) Hydroxymethylbilane <=> Uroporphyrinogen III. Reaction R03165 (CXX93_14815, CXX93_00130), as in step 5 of reaction sequence 10.
7) Uroporphyrinogen III <=> Coproporphyrinogen III. Reaction R03197 (CXX93_13455), as in step 6 of reaction sequence 10.
8) Coproporphyrinogen III <=> Protoporphyrinogen IX. Reaction R03220 or R06895. No gene is listed for this step.
9) Protoporphyrinogen IX <=> Protoporphyrin. Protoporphyrinogen IX + 3 Oxygen <=> Protoporphyrin + 3 Hydrogen peroxide (R03222, EC 1.3.3.4). Catalysed by protoporphyrinogen/coproporphyrinogen III oxidase: hemG.
10) Protoporphyrin <=> Heme. Protoporphyrin + Fe2+ <=> Heme + 2 H+ (R00310, EC 4.98.1.1). Catalysed by protoporphyrin/coproporphyrin ferrochelatase: CXX93_12695.

Reaction sequence 49 (genes listed for only part of it)
1) Catechol <=> 2-Hydroxymuconate semialdehyde. Reaction R00816. No gene is listed for this step.
2) 2-Hydroxymuconate semialdehyde <=> 2-Hydroxymuconate. 2-Hydroxymuconate semialdehyde + NAD+ + H2O <=> 2-Hydroxymuconate + NADH + H+ (R02762, EC 1.2.1.85). Catalysed by aminomuconate-semialdehyde/2-hydroxymuconate-6-semialdehyde dehydrogenase: CXX93_11290.
3) 2-Hydroxymuconate <=> gamma-Oxalocrotonate (R03966, EC 5.3.2.6). Catalysed by 4-oxalocrotonate tautomerase: CXX93_11140.
4) gamma-Oxalocrotonate <=> 2-Hydroxy-2,4-pentadienoate. gamma-Oxalocrotonate <=> 2-Hydroxy-2,4-pentadienoate + CO2 (R02602, EC 4.1.1.77). Catalysed by 2-oxo-3-hexenedioate decarboxylase: CXX93_11295.
5) 2-Hydroxy-2,4-pentadienoate <=> 4-Hydroxy-2-oxopentanoate. 2-Hydroxy-2,4-pentadienoate + H2O <=> 4-Hydroxy-2-oxopentanoate (R02601, EC 4.2.1.80). Catalysed by 2-keto-4-pentenoate hydratase: CXX93_11325.
6) 4-Hydroxy-2-oxopentanoate <=> Pyruvate + Acetaldehyde. Acetaldehyde + Pyruvate <=> 4-Hydroxy-2-oxopentanoate (R00750, EC 4.1.3.39). Catalysed by 4-hydroxy 2-oxovalerate aldolase: dmpG (CXX93_11335).
7) Acetaldehyde <=> Acetyl-CoA. Acetaldehyde + CoA + NAD+ <=> Acetyl-CoA + NADH + H+ (R00228, EC 1.2.1.10). Catalysed by acetaldehyde dehydrogenase: CXX93_11330.
8) New starting compound: 4-Methylcatechol <=> 2-Hydroxy-5-methyl-cis,cis-muconic semialdehyde. Reaction R05295. No gene is listed for this step.
9) 2-Hydroxy-5-methyl-cis,cis-muconic semialdehyde <=> 2-Hydroxy-5-methyl-cis,cis-muconate. 2-Hydroxy-5-methyl-cis,cis-muconic semialdehyde + NAD+ + H2O <=> 2-Hydroxy-5-methyl-cis,cis-muconate + NADH + H+ (R05353, EC 1.2.1.85). Catalysed by aminomuconate-semialdehyde/2-hydroxymuconate-6-semialdehyde dehydrogenase: CXX93_11290.
10) 2-Hydroxy-5-methyl-cis,cis-muconate <=> 2-Oxo-5-methyl-cis-muconate (R05389, EC 5.3.2.6). Catalysed by 4-oxalocrotonate tautomerase: CXX93_11140.
11) 2-Oxo-5-methyl-cis-muconate <=> 2-Hydroxy-cis-hex-2,4-dienoate. 2-Oxo-5-methyl-cis-muconate <=> 2-Hydroxy-cis-hex-2,4-dienoate + CO2 (R05374, EC 4.1.1.77). Catalysed by 2-oxo-3-hexenedioate decarboxylase: CXX93_11295.
12) 2-Hydroxy-cis-hex-2,4-dienoate <=> 4-Hydroxy-2-oxohexanoic acid. Reaction R05864. No gene is listed for this step.
13) 4-Hydroxy-2-oxohexanoic acid <=> Pyruvate + Propanal. Reaction R05298. No gene is listed for this step.
14) Propanal <=> Propanoyl-CoA. Reaction R09097. No gene is listed for this step.

Reaction sequence 50 (genes listed for only part of it)
1) Uroporphyrinogen III <=> Precorrin 2. Reaction R03194 (cobA, CXX93_00130), as in step 6 of reaction sequence 12.
2) Precorrin 2 <=> Precorrin 3A. S-Adenosyl-L-methionine + Precorrin 2 <=> S-Adenosyl-L-homocysteine + Precorrin 3A + H+ (R03948, EC 2.1.1.130). Catalysed by precorrin-2 C20-methyltransferase / precorrin-3B C17-methyltransferase: CXX93_12420.
3) Precorrin 3A <=> Precorrin 3B. Precorrin 3A + Oxygen + NADH + H+ <=> Precorrin 3B + NAD+ + H2O (R05217, EC 1.14.13.83). Catalysed by precorrin-3B synthase: cobG (CXX93_12410).
4) Precorrin 3B <=> Precorrin 4. S-Adenosyl-L-methionine + Precorrin 3B <=> S-Adenosyl-L-homocysteine + Precorrin 4 (R05180, EC 2.1.1.131). Catalysed by precorrin-2 C20-methyltransferase / precorrin-3B C17-methyltransferase: CXX93_12420.
5) Precorrin 4 <=> Precorrin 5. S-Adenosyl-L-methionine + Precorrin 4 <=> S-Adenosyl-L-homocysteine + Precorrin 5 (R05181, EC 2.1.1.133). Catalysed by precorrin-4/cobalt-precorrin-4 C11-methyltransferase: cobM (CXX93_12430).
6) Precorrin 5 <=> Precorrin 6X. Precorrin 6X + Acetate + S-Adenosyl-L-homocysteine <=> Precorrin 5 + S-Adenosyl-L-methionine + H2O (R05219, EC 2.1.1.152). Catalysed by precorrin-6A synthase: CXX93_18040.
7) Precorrin 6X <=> Precorrin 6Y. Reaction R05150. No gene is listed for this step.
8) Precorrin 6Y <=> Precorrin 8X. 2 S-Adenosyl-L-methionine + Precorrin 6Y <=> 2 S-Adenosyl-L-homocysteine + Precorrin 8X + CO2 (R05149, EC 2.1.1.132). Catalysed by precorrin-6B C5,15-methyltransferase / cobalt-precorrin-6B C5,C15-methyltransferase: CXX93_12435.
9) Precorrin 8X <=> Hydrogenobyrinate (R05177, EC 5.4.99.61). Catalysed by precorrin-8X/cobalt-precorrin-8 methylmutase: CXX93_12415.
10) Hydrogenobyrinate <=> Hydrogenobyrinate a,c diamide. Hydrogenobyrinate + 2 L-Glutamine + 2 ATP + 2 H2O <=> Hydrogenobyrinate a,c diamide + 2 Orthophosphate + 2 L-Glutamate + 2 ADP (R05224, EC 6.3.5.9). Catalysed by cobyrinic acid a,c-diamide synthase: CXX93_14175.
11) Hydrogenobyrinate a,c diamide <=> Cob(II)yrinate a,c diamide. Reaction R05227. No gene is listed for this step.

Reaction sequence 51 (genes listed for only part of it)
1) GTP <=> 2,5-Diamino-6-(5-phospho-D-ribosylamino)pyrimidin-4(3H)-one. GTP + 4 H2O <=> Formate + 2,5-Diamino-6-(5-phospho-D-ribosylamino)pyrimidin-4(3H)-one + 2 Orthophosphate (R00425, EC 3.5.4.25). Catalysed by 3,4-dihydroxy 2-butanone 4-phosphate synthase / GTP cyclohydrolase II: CXX93_12995.
2) 2,5-Diamino-6-(5-phospho-D-ribosylamino)pyrimidin-4(3H)-one <=> 5-Amino-6-(5'-phosphoribosylamino)uracil. 2,5-Diamino-6-(5-phospho-D-ribosylamino)pyrimidin-4(3H)-one + H2O <=> 5-Amino-6-(5'-phosphoribosylamino)uracil + Ammonia (R03459, EC 3.5.4.26). Catalysed by diaminohydroxyphosphoribosylaminopyrimidine deaminase / 5-amino-6-(5-phosphoribosylamino)uracil reductase: ribD (CXX93_13005).
3) 5-Amino-6-(5'-phosphoribosylamino)uracil <=> 5-Amino-6-(5'-phospho-D-ribitylamino)uracil. 5-Amino-6-(5'-phospho-D-ribitylamino)uracil + NADP+ <=> 5-Amino-6-(5'-phosphoribosylamino)uracil + NADPH + H+ (R03458, EC 1.1.1.193). Catalysed by diaminohydroxyphosphoribosylaminopyrimidine deaminase / 5-amino-6-(5-phosphoribosylamino)uracil reductase: ribD.
4) 5-Amino-6-(5'-phospho-D-ribitylamino)uracil <=> 5-Amino-6-(1-D-ribitylamino)uracil. Reaction R07280. No gene is listed for this step.
5) New starting compound: D-Ribulose 5-phosphate <=> L-3,4-Dihydroxybutan-2-one 4-phosphate. D-Ribulose 5-phosphate <=> L-3,4-Dihydroxybutan-2-one 4-phosphate + Formate (R07281, EC 4.1.99.12). Catalysed by 3,4-dihydroxy 2-butanone 4-phosphate synthase / GTP cyclohydrolase II: CXX93_12995.
6) 5-Amino-6-(1-D-ribitylamino)uracil + L-3,4-Dihydroxybutan-2-one 4-phosphate <=> 6,7-Dimethyl-8-(D-ribityl)lumazine. 5-Amino-6-(1-D-ribitylamino)uracil + L-3,4-Dihydroxybutan-2-one 4-phosphate <=> 6,7-Dimethyl-8-(D-ribityl)lumazine + 2 H2O + Orthophosphate (R04457, EC 2.5.1.78). Catalysed by 6,7-dimethyl-8-ribityllumazine synthase: CXX93_12990.
7) 6,7-Dimethyl-8-(D-ribityl)lumazine <=> Riboflavin. 2 6,7-Dimethyl-8-(D-ribityl)lumazine <=> Riboflavin + 5-Amino-6-(1-D-ribitylamino)uracil (R00066, EC 2.5.1.9). Catalysed by riboflavin synthase: CXX93_13000.
8) Riboflavin <=> FMN. ATP + Riboflavin <=> ADP + FMN (R00549, EC 2.7.1.26). Catalysed by riboflavin kinase / FMN adenylyltransferase: CXX93_14055.
9) FMN <=> FAD. ATP + FMN <=> Diphosphate + FAD (R00161, EC 2.7.7.2). Catalysed by riboflavin kinase / FMN adenylyltransferase: CXX93_14055.

Name of this pathway: Metabolic pathways - Gordonia sp. YC-JH1
KEGG pathway goc01100
